A KEGG organism pathway
Organism: Periplaneta americana (American cockroach) (Eukaryotes > Animals > Insects > other Insecta)
Derived from the reference map by orthology, which does not show that the pathway is active here.

Reaction sequence 1
1) ADP => dADP. dADP + Thioredoxin disulfide + H2O <=> Thioredoxin + ADP (R02017, EC 1.17.4.1). Catalysed by ribonucleoside-diphosphate reductase subunit M1: RnrL (138708999); ribonucleoside-diphosphate reductase subunit M2: RnrS (138710483).
2) dADP <=> dATP. ATP + dADP <=> ADP + dATP (R01137, EC 2.7.4.6). Catalysed by nucleoside-diphosphate kinase: nmdyn-D7 (138704753), 138707848, awd (138707854), 138713338.
3) New starting compound: GDP => dGDP. dGDP + Thioredoxin disulfide + H2O <=> GDP + Thioredoxin (R02019, EC 1.17.4.1). Catalysed by ribonucleoside-diphosphate reductase subunit M1: RnrL; ribonucleoside-diphosphate reductase subunit M2: RnrS.
4) dGDP <=> dGTP. ATP + dGDP <=> ADP + dGTP (R01857, EC 2.7.4.6). Catalysed by nucleoside-diphosphate kinase: nmdyn-D7, 138707848, awd, 138713338.
5) New starting compound: CDP => dCDP. dCDP + Thioredoxin disulfide + H2O <=> Thioredoxin + CDP (R02024, EC 1.17.4.1). Catalysed by ribonucleoside-diphosphate reductase subunit M1: RnrL; ribonucleoside-diphosphate reductase subunit M2: RnrS.
6) dCDP <=> dCTP. ATP + dCDP <=> ADP + dCTP (R02326, EC 2.7.4.6). Catalysed by nucleoside-diphosphate kinase: nmdyn-D7, 138707848, awd, 138713338.
7) New starting compound: UDP <=> dUDP. dUDP + Thioredoxin disulfide + H2O <=> Thioredoxin + UDP (R02018, EC 1.17.4.1). Catalysed by ribonucleoside-diphosphate reductase subunit M1: RnrL; ribonucleoside-diphosphate reductase subunit M2: RnrS.
8) dUDP <=> dUTP. ATP + dUDP <=> ADP + dUTP (R02331, EC 2.7.4.6). Catalysed by nucleoside-diphosphate kinase: nmdyn-D7, 138707848, awd, 138713338.

Reaction sequence 2
1) AMP => IMP. AMP + H2O <=> IMP + Ammonia (R00181, EC 3.5.4.6). Catalysed by AMP deaminase: AMPdeam (138710623).
2) IMP => Inosine. IMP + H2O <=> Inosine + Orthophosphate (R01126, EC 3.1.3.5). Catalysed by 5'-nucleotidase: 138696012, Nt5b (138696607); 5'-nucleotidase: 138712174, 138712175.
3) From the substrate of step 1: AMP => Adenosine. AMP + H2O <=> Adenosine + Orthophosphate (R00183, EC 3.1.3.5). Catalysed by 5'-nucleotidase: 138696012, Nt5b; 5'-nucleotidase: 138712174, 138712175.
4) Adenosine => Inosine. Adenosine + H2O <=> Inosine + Ammonia (R01560, EC 3.5.4.4). Catalysed by adenosine deaminase: 138713596; adenosine deaminase CECR1: 138700543, 138700555.
5) Inosine <=> Hypoxanthine. Inosine + Orthophosphate <=> Hypoxanthine + alpha-D-Ribose 1-phosphate (R01863, EC 2.4.2.1). Catalysed by purine-nucleoside phosphorylase: 138713243, 138713244.
6) Hypoxanthine => Xanthine. Hypoxanthine + NAD+ + H2O <=> Xanthine + NADH + H+ (R01768, EC 1.17.1.4). Catalysed by xanthine dehydrogenase/oxidase: 138700323, 138700325, 138707855, 138707859, 138708125. Alternatively: Hypoxanthine + Oxygen + H2O <=> Xanthine + Hydrogen peroxide (R01769, EC 1.17.3.2). Catalysed by xanthine dehydrogenase/oxidase: 138700323, 138700325, 138707855, 138707859, 138708125.
7) Xanthine => Urate. Xanthine + NAD+ + H2O <=> Urate + NADH + H+ (R02103, EC 1.17.1.4). Catalysed by xanthine dehydrogenase/oxidase: 138700323, 138700325, 138707855, 138707859, 138708125. Alternatively: Xanthine + H2O + Oxygen <=> Urate + Hydrogen peroxide (R02107, EC 1.17.3.2). Catalysed by xanthine dehydrogenase/oxidase: 138700323, 138700325, 138707855, 138707859, 138708125.

Reaction sequence 3
1) UDP <=> dUDP. Reaction R02018 (RnrL, RnrS), as in step 7 of reaction sequence 1.
2) dUDP <=> dUTP. Reaction R02331 (nmdyn-D7, 138707848, awd, 138713338), as in step 8 of reaction sequence 1.
3) dUTP => dUMP. dUTP + H2O <=> dUMP + Diphosphate (R02100, EC 3.6.1.23). Catalysed by dUTP diphosphatase: dUTPase (138702561).
4) dUMP => dTMP. dUMP + 5,10-Methylenetetrahydrofolate <=> Dihydrofolate + dTMP (R02101, EC 2.1.1.45). Catalysed by thymidylate synthase: Ts (138697666).
5) dTMP => dTDP. ATP + dTMP <=> ADP + dTDP (R02094, EC 2.7.4.9). Catalysed by dTMP kinase: 138699973.
6) dTDP <=> dTTP. ATP + dTDP <=> ADP + dTTP (R02093, EC 2.7.4.6). Catalysed by nucleoside-diphosphate kinase: nmdyn-D7, 138707848, awd, 138713338.

Reaction sequence 4
1) IMP => Xanthosine 5'-phosphate. IMP + NAD+ + H2O <=> Xanthosine 5'-phosphate + NADH + H+ (R01130, EC 1.1.1.205). Catalysed by IMP dehydrogenase: ras (138702106).
2) Xanthosine 5'-phosphate => GMP. ATP + Xanthosine 5'-phosphate + Ammonia <=> AMP + Diphosphate + GMP (R01230, EC 6.3.5.2). Catalysed by GMP synthase (glutamine-hydrolysing): bur (138701486). Alternatively: ATP + Xanthosine 5'-phosphate + L-Glutamine + H2O <=> AMP + Diphosphate + GMP + L-Glutamate (R01231, EC 6.3.5.2). Catalysed by GMP synthase (glutamine-hydrolysing): bur.
3) GMP <=> GDP. ATP + GMP <=> ADP + GDP (R00332, EC 2.7.4.8). Catalysed by guanylate kinase: 138692995.
4) GDP <=> GTP. ATP + GDP <=> ADP + GTP (R00330, EC 2.7.4.6). Catalysed by nucleoside-diphosphate kinase: nmdyn-D7, 138707848, awd, 138713338.

Reaction sequence 5
1) UMP <=> UDP. ATP + UMP <=> ADP + UDP (R00158, EC 2.7.4.14). Catalysed by UMP-CMP kinase: 138698689, 138707468; UMP-CMP kinase 2, mitochondrial: 138705883.
2) UDP <=> UTP. ATP + UDP <=> ADP + UTP (R00156, EC 2.7.4.6). Catalysed by nucleoside-diphosphate kinase: nmdyn-D7, 138707848, awd, 138713338.
3) UTP => CTP. ATP + UTP + Ammonia <=> ADP + Orthophosphate + CTP (R00571, EC 6.3.4.2). Catalysed by CTP synthase: Ctps (138695979). Alternatively: ATP + UTP + L-Glutamine + H2O <=> ADP + Orthophosphate + CTP + L-Glutamate (R00573, EC 6.3.4.2). Catalysed by CTP synthase: Ctps.
4) CTP <=> CDP. ATP + CDP <=> ADP + CTP (R00570, EC 2.7.4.6). Catalysed by nucleoside-diphosphate kinase: nmdyn-D7, 138707848, awd, 138713338.

Reaction sequence 6
1) GMP => Guanosine. GMP + H2O <=> Guanosine + Orthophosphate (R01227, EC 3.1.3.5). Catalysed by 5'-nucleotidase: 138696012, Nt5b; 5'-nucleotidase: 138712174, 138712175.
2) Guanosine <=> Guanine. Guanosine + Orthophosphate <=> Guanine + alpha-D-Ribose 1-phosphate (R02147, EC 2.4.2.1). Catalysed by purine-nucleoside phosphorylase: 138713243, 138713244.
3) Guanine => Xanthine. Guanine + H2O <=> Xanthine + Ammonia (R01676, EC 3.5.4.3). Catalysed by guanine deaminase: 138694575, 138694936.
4) Xanthine => Urate. Reaction R02103 (138700323, 138700325, 138707855, 138707859, 138708125), as in step 7 of reaction sequence 2. Alternatively: Reaction R02107 (138700323, 138700325, 138707855, 138707859, 138708125), as in step 7 of reaction sequence 2.

Reaction sequence 7 (genes listed for only part of it)
1) IMP => N6-(1,2-Dicarboxyethyl)-AMP. GTP + IMP + L-Aspartate <=> GDP + Orthophosphate + N6-(1,2-Dicarboxyethyl)-AMP (R01135, EC 6.3.4.4). Catalysed by adenylosuccinate synthase: Adss (138699735).
2) N6-(1,2-Dicarboxyethyl)-AMP => AMP. Reaction R01083. No gene is listed for this step.
3) AMP <=> ADP. ATP + AMP <=> 2 ADP (R00127, EC 2.7.4.3). Catalysed by adenylate kinase: 138692596, Ak1 (138694364), Ak2 (138705623); adenylate kinase: Ak6 (138712388). Alternatively: Nucleoside triphosphate + AMP <=> NDP + ADP (R00333, EC 2.7.4.10). Catalysed by nucleoside-triphosphate--adenylate kinase: Ak3 (138707787).
4) ADP <=> ATP. ATP + NDP <=> ADP + Nucleoside triphosphate (R00331, EC 2.7.4.6). Catalysed by nucleoside-diphosphate kinase: nmdyn-D7, 138707848, awd, 138713338.

Further reactions
  Adenine <=> AMP. AMP + Diphosphate <=> Adenine + 5-Phospho-alpha-D-ribose 1-diphosphate (R00190, EC 2.4.2.7). Catalysed by adenine phosphoribosyltransferase: Aprt (138699800).
  GDP => GMP. GDP + H2O <=> GMP + Orthophosphate (R00328, EC 3.6.1.6). Catalysed by ectonucleoside triphosphate diphosphohydrolase 5/6: NTPase (138701396); soluble calcium-activated nucleotidase 1: 138706067.
  GMP => IMP. IMP + Ammonia + NADP+ <=> GMP + NADPH + H+ (R01134, EC 1.7.1.7). Catalysed by GMP reductase: 138695917.
  Deoxyguanosine => dGMP. ATP + Deoxyguanosine <=> ADP + dGMP (R01967, EC 2.7.1.145). Catalysed by deoxynucleoside kinase: dnk (138699851).
  dGMP => Deoxyguanosine. dGMP + H2O <=> Deoxyguanosine + Orthophosphate (R01968, EC 3.1.3.5, 3.1.3.89). Catalysed by 5'-nucleotidase: 138696012, Nt5b; 5'-deoxynucleotidase: 138715316; 5'-nucleotidase: 138712174, 138712175.
  Deoxyguanosine <=> Guanine. Deoxyguanosine + Orthophosphate <=> Guanine + 2-Deoxy-D-ribose 1-phosphate (R01969, EC 2.4.2.1). Catalysed by purine-nucleoside phosphorylase: 138713243, 138713244.
  dGMP <=> dGDP. ATP + dGMP <=> ADP + dGDP (R02090, EC 2.7.4.8). Catalysed by guanylate kinase: 138692995.
  UMP => Uridine. UMP + H2O <=> Uridine + Orthophosphate (R00963, EC 3.1.3.5). Catalysed by 5'-nucleotidase: 138696012, Nt5b; 5'-nucleotidase: 138712174, 138712175.
  Uridine => UMP. ATP + Uridine <=> ADP + UMP (R00964, EC 2.7.1.48). Catalysed by uridine kinase: Uck (138704948), l(2)k01209 (138713706).
  Uridine => UMP. GTP + Uridine <=> GDP + UMP (R00968, EC 2.7.1.48). Catalysed by uridine kinase: Uck, l(2)k01209.
  Uridine <=> Uracil. Uridine + Orthophosphate <=> Uracil + alpha-D-Ribose 1-phosphate (R01876, EC 2.4.2.3). Catalysed by uridine phosphorylase: 138700025.
  CMP => Cytidine. CMP + H2O <=> Cytidine + Orthophosphate (R00511, EC 3.1.3.5, 3.1.3.91). Catalysed by 5'-nucleotidase: 138696012, Nt5b; 5'-nucleotidase: 138712174, 138712175; 7-methylguanosine nucleotidase: cN-IIIB (138694997).
  Cytidine => CMP. ATP + Cytidine <=> ADP + CMP (R00513, EC 2.7.1.48). Catalysed by uridine kinase: Uck, l(2)k01209.
  CMP <=> CDP. ATP + CMP <=> ADP + CDP (R00512, EC 2.7.4.14). Catalysed by UMP-CMP kinase: 138698689, 138707468; UMP-CMP kinase 2, mitochondrial: 138705883.
  Cytidine => CMP. GTP + Cytidine <=> GDP + CMP (R00517, EC 2.7.1.48). Catalysed by uridine kinase: Uck, l(2)k01209.
  dCMP => dUMP. dCMP + H2O <=> dUMP + Ammonia (R01663, EC 3.5.4.12). Catalysed by dCMP deaminase: 138697659.
  dUMP => dUDP. ATP + dUMP <=> ADP + dUDP (R02098, EC 2.7.4.9). Catalysed by dTMP kinase: 138699973.
  dUMP => Deoxyuridine. dUMP + H2O <=> Deoxyuridine + Orthophosphate (R02102, EC 3.1.3.5, 3.1.3.89). Catalysed by 5'-nucleotidase: 138696012, Nt5b; 5'-deoxynucleotidase: 138715316; 5'-nucleotidase: 138712174, 138712175.
  Deoxyuridine => dUMP. ATP + Deoxyuridine <=> ADP + dUMP (R02099, EC 2.7.1.145, 2.7.1.21). Catalysed by thymidine kinase: 138701811; deoxynucleoside kinase: dnk.
  dCMP => Deoxycytidine. dCMP + H2O <=> Deoxycytidine + Orthophosphate (R01664, EC 3.1.3.5, 3.1.3.89). Catalysed by 5'-nucleotidase: 138696012, Nt5b; 5'-deoxynucleotidase: 138715316; 5'-nucleotidase: 138712174, 138712175.
  Deoxycytidine => dCMP. ATP + Deoxycytidine <=> ADP + dCMP (R01666, EC 2.7.1.145). Catalysed by deoxynucleoside kinase: dnk.
  dCMP <=> dCDP. ATP + dCMP <=> ADP + dCDP (R01665, EC 2.7.4.14). Catalysed by UMP-CMP kinase: 138698689, 138707468; UMP-CMP kinase 2, mitochondrial: 138705883.
  dTMP => Thymidine. dTMP + H2O <=> Thymidine + Orthophosphate (R01569, EC 3.1.3.5, 3.1.3.89). Catalysed by 5'-nucleotidase: 138696012, Nt5b; 5'-deoxynucleotidase: 138715316; 5'-nucleotidase: 138712174, 138712175.
  Thymidine => dTMP. ATP + Thymidine <=> ADP + dTMP (R01567, EC 2.7.1.145, 2.7.1.21). Catalysed by thymidine kinase: 138701811; deoxynucleoside kinase: dnk.
  Thymidine <=> Thymine. Thymidine + Orthophosphate <=> Thymine + 2-Deoxy-D-ribose 1-phosphate (R01570, EC 2.4.2.4). Catalysed by thymidine phosphorylase: 138696799.
  Adenosine <=> AMP. ATP + Adenosine <=> ADP + AMP (R00185, EC 2.7.1.20). Catalysed by adenosine kinase: Adk2 (138712202), 138714630.
  Adenosine <=> Adenine. Adenosine + Orthophosphate <=> Adenine + alpha-D-Ribose 1-phosphate (R01561, EC 2.4.2.1). Catalysed by purine-nucleoside phosphorylase: 138713243, 138713244.
  Xanthosine 5'-phosphate => Xanthosine. Xanthosine 5'-phosphate + H2O <=> Xanthosine + Orthophosphate (R02719, EC 3.1.3.5). Catalysed by 5'-nucleotidase: 138696012, Nt5b; 5'-nucleotidase: 138712174, 138712175.
  Xanthosine <=> Xanthine. Xanthosine + Orthophosphate <=> Xanthine + alpha-D-Ribose 1-phosphate (R02297, EC 2.4.2.1). Catalysed by purine-nucleoside phosphorylase: 138713243, 138713244.
  ATP => ADP. ATP + H2O <=> ADP + Orthophosphate (R00086, EC 3.6.1.15). Catalysed by nucleoside-triphosphatase: 138699719.
  XTP => Xanthosine 5'-phosphate. XTP + H2O <=> Xanthosine 5'-phosphate + Diphosphate (R02720, EC 3.6.1.66). Catalysed by XTP/dITP diphosphohydrolase: 138694660.
  dIDP <=> dITP. ATP + dIDP <=> ADP + dITP (R03530, EC 2.7.4.6). Catalysed by nucleoside-diphosphate kinase: nmdyn-D7, 138707848, awd, 138713338.
  dITP => 2'-Deoxyinosine 5'-phosphate. dITP + H2O <=> 2'-Deoxyinosine 5'-phosphate + Diphosphate (R03531, EC 3.6.1.66). Catalysed by XTP/dITP diphosphohydrolase: 138694660.
  2'-Deoxyinosine 5'-phosphate => Deoxyinosine. 2'-Deoxyinosine 5'-phosphate + H2O <=> Deoxyinosine + Orthophosphate (R12958, EC 3.1.3.5, 3.1.3.89). Catalysed by 5'-nucleotidase: 138696012, Nt5b; 5'-deoxynucleotidase: 138715316; 5'-nucleotidase: 138712174, 138712175.
  Deoxyinosine <=> Hypoxanthine. Deoxyinosine + Orthophosphate <=> Hypoxanthine + 2-Deoxy-D-ribose 1-phosphate (R02748, EC 2.4.2.1). Catalysed by purine-nucleoside phosphorylase: 138713243, 138713244.
  dIDP => 2'-Deoxyinosine 5'-phosphate. dIDP + H2O <=> 2'-Deoxyinosine 5'-phosphate + Orthophosphate (R10235, EC 3.6.1.64). Catalysed by U8 snoRNA-decapping enzyme: 138714890.
  IDP <=> ITP. ATP + IDP <=> ADP + ITP (R00722, EC 2.7.4.6). Catalysed by nucleoside-diphosphate kinase: nmdyn-D7, 138707848, awd, 138713338.
  IDP => IMP. IDP + H2O <=> IMP + Orthophosphate (R00961, EC 3.6.1.6, 3.6.1.64). Catalysed by ectonucleoside triphosphate diphosphohydrolase 5/6: NTPase; soluble calcium-activated nucleotidase 1: 138706067; U8 snoRNA-decapping enzyme: 138714890.
  dAMP <=> dADP. ATP + dAMP <=> ADP + dADP (R01547, EC 2.7.4.3). Catalysed by adenylate kinase: 138692596, Ak1, Ak2; adenylate kinase: Ak6.
  dAMP => Deoxyadenosine. dAMP + H2O <=> Deoxyadenosine + Orthophosphate (R02088, EC 3.1.3.5, 3.1.3.89). Catalysed by 5'-nucleotidase: 138696012, Nt5b; 5'-deoxynucleotidase: 138715316; 5'-nucleotidase: 138712174, 138712175.
  Deoxyadenosine => dAMP. ATP + Deoxyadenosine <=> ADP + dAMP (R02089, EC 2.7.1.145). Catalysed by deoxynucleoside kinase: dnk.
  Deoxyadenosine => Deoxyinosine. Deoxyadenosine + H2O <=> Deoxyinosine + Ammonia (R02556, EC 3.5.4.4). Catalysed by adenosine deaminase: 138713596; adenosine deaminase CECR1: 138700543, 138700555.
  Deoxyadenosine <=> Adenine. Deoxyadenosine + Orthophosphate <=> Adenine + 2-Deoxy-D-ribose 1-phosphate (R02557, EC 2.4.2.1). Catalysed by purine-nucleoside phosphorylase: 138713243, 138713244.

The pathway described above: Nucleotide metabolism - Periplaneta americana (American cockroach)
KEGG pathway pame01232
Class: Pathway map

Modules complete in this genome
  Guanine ribonucleotide biosynthesis, IMP => GDP,GTP (M00050)
  Pyrimidine ribonucleotide biosynthesis, UMP => UDP/UTP,CDP/CTP (M00052)
  Deoxyribonucleotide biosynthesis, ADP/GDP/CDP/UDP => dATP/dGTP/dCTP/dUTP (M00053)
  Pyrimidine deoxyribonucleotide biosynthesis, UDP => dTTP (M00938)
  Guanine ribonucleotide degradation, GMP => Urate (M00959)
  Adenine ribonucleotide degradation, AMP => Urate (M00958)
